# Quorum sensing - Glutamicibacter sp. M10
KEGG pathway glm02024
Organism: Glutamicibacter sp. M10 (Prokaryotes > Bacteria > Actinomycetota > Glutamicibacter)
Genes are placed on KEGG's reference pathway by orthology. The organism may not use every step.
Only part of this genome's gene assignments is listed here.
Class: Cellular Processes > Cellular community - prokaryotes

Quorum sensing (QS) is a regulatory system that allows bacteria to share information about cell density and adjust gene expression accordingly. All QS bacteria produce and release chemical signal molecules called autoinducers (AIs) that increase in concentration as a function of cell density. The most commonly studied AIs belong to one of the following three categories: acylated homoserine lactones, also referred to as AI-1, used by Gram-negative bacteria; peptide signals, used by Gram-positive bacteria; and AI-2, used by both Gram-negative and Gram-positive bacteria. QS can be divided into at least 4 steps: production of AIs by the bacterial cell; release of AIs, either actively or passively, into the surrounding environment; recognition of AIs by specific receptors; and leading to changes in gene regulation once they exceed a threshold concentration. The processes controlled by QS include virulence, competence, conjugation, antibiotic production, motility, sporulation, and biofilm formation.

## Genes
N6V40_05315: long-chain-fatty-acid--CoA ligase [K01897; EC 6.2.1.3]
N6V40_02925: ABC transporter ATP-binding protein [K02031]
secA (N6V40_09195): preprotein translocase subunit SecA [K03070; EC 7.4.2.8]
secE (N6V40_07810): preprotein translocase subunit SecE [K03073]
secG (N6V40_10185): preprotein translocase subunit SecG [K03075]
secY (N6V40_08000): preprotein translocase subunit SecY [K03076]
ffh (N6V40_12600): signal recognition particle subunit SRP54 [K03106; EC 3.6.5.4]
ftsY (N6V40_12635): fused signal recognition particle receptor [K03110]
yajC (N6V40_11040): preprotein translocase subunit YajC [K03210]
yidC (N6V40_02745): YidC/Oxa1 family membrane protein insertase [K03217]
